Transport reactions in Homo sapiens (part 11 of 22)
Subsystem of blankName (saracardoso/Metabolic_Models), a genome-scale metabolic model of Homo sapiens. It holds 4034 reactions and 586 genes.

- lignocerate [extracellular] + Na+ [extracellular] => lignocerate [cytosol] + Na+ [cytosol]. MAR08946 (EC 6.2.1.-), encoded by SLC27A6 or SLC27A1 or SLC27A3 or SLC27A4. MetaNetX MNXR99459. Closed in the default model.
- ATP [cytosol] + CoA [cytosol] + lignocerate [extracellular] => AMP [cytosol] + PPi [cytosol] + tetracosanoyl-CoA [cytosol]. Lignocerate Transport by FATP, encoded by SLC27A1 or SLC27A2.
- tetracosanoyl-CoA [cytosol] <=> tetracosanoyl-CoA [peroxisome]. MAR03019, encoded by ABCD1.
- ATP [cytosol] + H2O [cytosol] + tetracosanoyl-CoA [cytosol] => ADP [cytosol] + H+ [cytosol] + Pi [cytosol] + tetracosanoyl-CoA [peroxisome]. Transport of Lignocericyl Coenzyme A from Cytosol to Peroxisome., encoded by ABCD1 and ABCD2. PMID 17039367, 11248239, 18854420. MetaNetX MNXR101061.
- linoleate [extracellular] => linoleate [cytosol]. MAR00396, encoded by SLC27A6 or FABP3 or SLC27A1 or CD36 or SLC27A3 or FABP2 or FABP1 or FABP7 or FABP5 or SLC27A4 or FABP6 or FABP4 or FABP12 or FABP9. PMID 12883891, 12856180, 11023036, 1554704, 18021224, 4553030, 793184, 8725559, 8781017, 12739169. MetaNetX MNXR101107. Closed in the default model.
- ATP [cytosol] + H2O [cytosol] + linoleate [cytosol] => ADP [cytosol] + H+ [cytosol] + linoleate [extracellular] + Pi [cytosol]. MAR00399, encoded by ABCA1. PMID 16858612. MetaNetX MNXR105490.
- ATP [cytosol] + CoA [cytosol] + linoleate [extracellular] => AMP [cytosol] + linoleoyl-CoA [cytosol] + PPi [cytosol]. Uptake of Linoleic Acid, encoded by SLC27A4. PMID 10518211, 20086080, 12856180, 26635907. MetaNetX MNXR101075.
- ATP [cytosol] + H2O [cytosol] + linoleoyl-CoA [cytosol] => ADP [cytosol] + H+ [cytosol] + linoleoyl-CoA [peroxisome] + Pi [cytosol]. MAR03013, encoded by IDH3G or PDZD4 or ABCD1 or SLC6A8 or PNCK or DUSP9 or SSR4 or SRPK3 or BCAP31 or PLXNB3 or L1CAM. PMID 18619829. MetaNetX MNXR106314.
- linoleoyl-CoA [cytosol] <=> linoleoyl-CoA [endoplasmic reticulum]. Transport Reaction (EC 2.3.1.15), no gene assigned. PMID 17466261. MetaNetX MNXR105455.
- margaric acid [extracellular] => margaric acid [cytosol]. MAR00236, encoded by SLC27A6 or FABP3 or SLC27A1 or CD36 or SLC27A3 or FABP2 or FABP1 or FABP7 or FABP5 or SLC27A4 or FABP6 or FABP4 or FABP12 or FABP9.
- ATP [cytosol] + H2O [cytosol] + margaric acid [cytosol] => ADP [cytosol] + H+ [cytosol] + margaric acid [extracellular] + Pi [cytosol]. MAR00239, encoded by ABCA1.
- mead acid [extracellular] => mead acid [cytosol]. MAR00304, encoded by SLC27A6 or FABP3 or SLC27A1 or CD36 or SLC27A3 or FABP2 or FABP1 or FABP7 or FABP5 or SLC27A4 or FABP6 or FABP4 or FABP12 or FABP9.
- ATP [cytosol] + H2O [cytosol] + mead acid [cytosol] => ADP [cytosol] + H+ [cytosol] + mead acid [extracellular] + Pi [cytosol]. MAR00307, encoded by ABCA1.
- myristic acid [extracellular] => myristic acid [cytosol]. MAR00195, encoded by SLC27A6 or FABP3 or SLC27A1 or CD36 or SLC27A3 or FABP2 or FABP1 or FABP7 or FABP5 or SLC27A4 or FABP6 or FABP4 or FABP12 or FABP9. PMID 12856180, 12883891, 11023036, 1554704, 18021224, 4553030, 793184, 8725559, 8781017, 12739169. Closed in the default model.
- ATP [cytosol] + H2O [cytosol] + myristic acid [cytosol] => ADP [cytosol] + H+ [cytosol] + myristic acid [extracellular] + Pi [cytosol]. MAR00198, encoded by ABCA1. PMID 16858612. MetaNetX MNXR105500.
- ATP [cytosol] + CoA [cytosol] + myristic acid [extracellular] => AMP [cytosol] + myristoyl-CoA [cytosol] + PPi [cytosol]. Uptake of Hexadecanoate, no gene assigned. PMID 10518211, 20086080, 12856180, 26635907. MetaNetX MNXR104970.
- SMCFA-blood-pool => 0.125 butyrate + 0.125 decanoic acid + 0.125 heptylic acid + 0.125 hexanoic acid + 0.125 nonanoic acid + 0.125 octanoic acid + 0.125 undecylic acid + 0.125 valeric acid in the extracellular. MAR00017, no gene assigned. Closed in the default model.
- decanoic acid [extracellular] => decanoic acid [cytosol]. MAR00179, encoded by SLC27A6 or FABP3 or SLC27A1 or CD36 or SLC27A3 or FABP2 or FABP1 or FABP7 or FABP5 or SLC27A4 or FABP6 or FABP4 or FABP12 or FABP9. PMID 12856180, 12883891, 11023036, 1554704, 18021224, 4553030, 793184, 8725559, 8781017, 12739169. Closed in the default model.
- ATP [cytosol] + decanoic acid [cytosol] + H2O [cytosol] => ADP [cytosol] + decanoic acid [extracellular] + H+ [cytosol] + Pi [cytosol]. ATP-Binding Cassette (ABC) Tcdb:3.A.1.211.1 (EC 1.3.1.27), encoded by ABCA1. PMID 16858612. MetaNetX MNXR105498.
- heptylic acid [extracellular] => heptylic acid [cytosol]. MAR00170, encoded by SLC27A6 or FABP3 or SLC27A1 or CD36 or SLC27A3 or FABP2 or FABP1 or FABP7 or FABP5 or SLC27A4 or FABP6 or FABP4 or FABP12 or FABP9. Closed in the default model.
- hexanoic acid [extracellular] <=> hexanoic acid [cytosol]. MAR00167, encoded by SLC27A6 or FABP3 or SLC27A1 or CD36 or SLC27A3 or FABP2 or FABP1 or FABP7 or FABP5 or SLC27A4 or FABP6 or FABP4 or FABP12 or FABP9.
- nonanoic acid [extracellular] <=> nonanoic acid [cytosol]. MAR00176, encoded by SLC27A6 or FABP3 or SLC27A1 or CD36 or SLC27A3 or FABP2 or FABP1 or FABP7 or FABP5 or SLC27A4 or FABP6 or FABP4 or FABP12 or FABP9.
- octanoic acid [extracellular] <=> octanoic acid [cytosol]. MAR00173, encoded by SLC27A6 or FABP3 or SLC27A1 or CD36 or SLC27A3 or FABP2 or FABP1 or FABP7 or FABP5 or SLC27A4 or FABP6 or FABP4 or FABP12 or FABP9.
- undecylic acid [extracellular] => undecylic acid [cytosol]. MAR00183, encoded by SLC27A6 or FABP3 or SLC27A1 or CD36 or SLC27A3 or FABP2 or FABP1 or FABP7 or FABP5 or SLC27A4 or FABP6 or FABP4 or FABP12 or FABP9. Closed in the default model.
- valeric acid [extracellular] <=> valeric acid [cytosol]. MAR00164, encoded by SLC27A6 or FABP3 or SLC27A1 or CD36 or SLC27A3 or FABP2 or FABP1 or FABP7 or FABP5 or SLC27A4 or FABP6 or FABP4 or FABP12 or FABP9.
- phytanic acid [extracellular] => phytanic acid [cytosol]. MAR00440, no gene assigned.
- phytanic acid [cytosol] => phytanic acid [peroxisome]. MAR03478, no gene assigned. Closed in the default model.
- ATP [cytosol] + bile-PC pool [cytosol] + H2O [cytosol] => ADP [cytosol] + bile-PC pool [extracellular] + H+ [cytosol] + Pi [cytosol]. MAR00470, encoded by ABCB4. PMID 12663868, 16622704, 17404808. MetaNetX MNXR102419.
- glucosylceramide pool [cytosol] <=> glucosylceramide pool [extracellular]. MAR00770, encoded by GLTP.
- ATP [Golgi apparatus] + glucosylceramide pool [extracellular] + H2O [Golgi apparatus] => ADP [Golgi apparatus] + glucosylceramide pool [Golgi apparatus] + H+ [Golgi apparatus] + Pi [Golgi apparatus]. Endocytosis of Glucosylceramide, no gene assigned. Closed in the default model.
- glucosylceramide pool [cytosol] <=> glucosylceramide pool [Golgi apparatus]. MAR08146, encoded by CERT1. MetaNetX MNXR96646.
- glucosylceramide pool [Golgi apparatus] => glucosylceramide pool [extracellular]. Vesicle Transport of Glucosylceramide from Golgi to Extracellular, no gene assigned.
- ATP [lysosome] + glucosylceramide pool [extracellular] + H2O [lysosome] => ADP [lysosome] + glucosylceramide pool [lysosome] + H+ [lysosome] + Pi [lysosome]. Endocytosis of Glucosylceramide, no gene assigned. Closed in the default model.
- sphingosine-1-phosphate [cytosol] => sphingosine-1-phosphate [extracellular]. MAR00782, no gene assigned. MetaNetX MNXR100152. Closed in the default model.
- D-lactate [extracellular] + H+ [extracellular] => D-lactate [cytosol] + H+ [cytosol]. MAR03858, encoded by SLC16A8 or SLC16A6 or SLC16A7 or SLC16A3 or SLC16A1 or SLC16A4 or SLC16A5.
- D-lactate [cytosol] + H+ [cytosol] <=> D-lactate [mitochondria] + H+ [mitochondria]. MAR08513, encoded by SLC16A1. MetaNetX MNXR97503.
- O2- [cytosol] => O2- [extracellular]. MAR03959, no gene assigned. MetaNetX MNXR102089. Closed in the default model.
- ATP + H2O => ADP + H+ + Pi in the cytosol. MAR03964, no gene assigned. Rhea 13066, 13065; KEGG R00086. Closed in the default model.
- pyridoxal [cytosol] <=> pyridoxal [extracellular]. MAR04062, no gene assigned. PMID 14977409, 4469603. Rhea 28465, 28462; MetaNetX MNXR103370.
- pyridoxal-phosphate [cytosol] <=> pyridoxal-phosphate [extracellular]. MAR04063, no gene assigned. PMID 14977409. MetaNetX MNXR103359.
- xanthurenate [cytosol] <=> xanthurenate [extracellular]. MAR04249, no gene assigned. PMID 18124509, 6027578. MetaNetX MNXR105432.
- methylimidazoleacetic acid [cytosol] <=> methylimidazoleacetic acid [extracellular]. MAR04432, no gene assigned. MetaNetX MNXR94920.
- adenine [cytosol] <=> adenine [extracellular]. MAR04847, encoded by SLC29A2. PMID 12838422, 168203, 3728675, 8438778, 12006583, 14747464, 16595656, 17187757, 17279066, 6778226, 7479738, 7419607, 1260500. MetaNetX MNXR95445.
- hypoxanthine [cytosol] <=> hypoxanthine [extracellular]. MAR04848, encoded by SLC29A2. PMID 12838422, 168203, 3728675, 8438778, 12006583, 14747464, 16595656, 17187757, 17279066, 6778226, 7479738, 7419607, 1260500. MetaNetX MNXR100749.
- NH3 [cytosol] => NH3 [extracellular]. MAR04873, encoded by RHAG. PMID 3888072. MetaNetX MNXR101951. Closed in the default model.
- uracil [cytosol] <=> uracil [extracellular]. MAR04882, encoded by SLC29A2. PMID 12838422, 168203, 3728675, 8438778, 12006583, 14747464, 16595656, 17187757, 17279066, 6778226, 7479738, 7419607, 1260500. Rhea 27320, 27318; MetaNetX MNXR105147.
- H2O [cytosol] => H2O [extracellular]. MAR04885, encoded by AQP6 or SLC5A1 or AQP8 or AQP10 or AQP5 or AQP7 or AQP3 or AQP2 or AQP4 or AQP1 or AQP7B. PMID 3888072, 4684694. Rhea 29670, 29667; MetaNetX MNXR98641. Closed in the default model.
- O2 [cytosol] => O2 [extracellular]. MAR04896, no gene assigned. MetaNetX MNXR102090. Closed in the default model.
- 3 Na+ [extracellular] + Pi [extracellular] => 3 Na+ [cytosol] + Pi [cytosol]. MAR04910, encoded by SLC17A2 or SLC17A3 or SLC17A1 or SLC34A1 or SLC17A4 or SLC34A2. PMID 12750889, 12759754, 12806205, 12811560. MetaNetX MNXR102874. Closed in the default model.
- 3 Na+ [extracellular] + 2 Pi [extracellular] => 3 Na+ [cytosol] + 2 Pi [cytosol]. MAR04911, encoded by SLC20A1 or SLC20A2. MetaNetX MNXR102875.
- 2 Na+ [extracellular] + Pi [extracellular] => 2 Na+ [cytosol] + Pi [cytosol]. MAR04912, encoded by SLC20A1 or SLC20A2 or SLC34A3. MetaNetX MNXR102876.
- CO2 [cytosol] <=> CO2 [extracellular]. MAR04919, no gene assigned. PMID 3888072, 911815. MetaNetX MNXR96810.
- 3 Na+ [extracellular] + succinate [extracellular] => 3 Na+ [cytosol] + succinate [cytosol]. MAR04938, encoded by SLC13A3. PMID 12739168, 12915942. MetaNetX MNXR104625. Closed in the default model.
- 2 Na+ [extracellular] + succinate [extracellular] => 2 Na+ [cytosol] + succinate [cytosol]. MAR04939, encoded by SLC13A2. MetaNetX MNXR104624.
- UTP [cytosol] <=> UTP [extracellular]. MAR04947, no gene assigned. PMID 179827, 9305892. MetaNetX MNXR105176.
- acetaldehyde [cytosol] <=> acetaldehyde [extracellular]. MAR04948, no gene assigned. MetaNetX MNXR95212.
- urea [cytosol] <=> urea [extracellular]. MAR04949, encoded by AQP9 or SLC14A2 or SLC14A1. PMID 10505683, 10747366, 11546670, 12571750, 12856182, 8514890, 9124577. Rhea 32802, 32799; MetaNetX MNXR105156.
- nicotinamide [cytosol] <=> nicotinamide [extracellular]. MAR04969, no gene assigned. PMID 17928533. MetaNetX MNXR101918.
- thymine [cytosol] => thymine [extracellular]. MAR04980, encoded by SLC29A2. PMID 12838422, 168203, 3728675, 8438778, 12006583, 14747464, 16595656, 17187757, 17279066, 6778226, 7479738, 7419607, 1260500. MetaNetX MNXR104853. Closed in the default model.
- guanine [cytosol] => guanine [extracellular]. MAR04985, encoded by SLC29A2. PMID 12838422, 168203, 3728675, 8438778, 12006583, 14747464, 16595656, 17187757, 17279066, 6778226, 7479738, 7419607, 1260500. MetaNetX MNXR100465. Closed in the default model.
- H2S [cytosol] <=> H2S [extracellular]. MAR04990, no gene assigned. MetaNetX MNXR105404.
- pyridoxine [cytosol] <=> pyridoxine [extracellular]. MAR04993, no gene assigned. PMID 14977409. Rhea 28473, 28470; MetaNetX MNXR103364.
- spermidine [cytosol] <=> spermidine [extracellular]. MAR04994, encoded by SLC22A1. PMID 1526979. Rhea 35042, 35039; MetaNetX MNXR104495.
- glucosamine [extracellular] => glucosamine [cytosol]. MAR04996, encoded by SLC2A1 or SLC2A2 or SLC2A4. PMID 12750891. MetaNetX MNXR100035.
- ethanol [cytosol] <=> ethanol [extracellular]. MAR05000, no gene assigned. Rhea 35270, 35267; MetaNetX MNXR97980.
- ribitol [cytosol] <=> ribitol [extracellular]. MAR05002, no gene assigned. PMID 15234337. MetaNetX MNXR103438.
- bilirubin [extracellular] + Na+ [extracellular] => bilirubin [cytosol] + Na+ [cytosol]. MAR05005, encoded by CP. PMID 11023036, 1554704, 18021224, 4553030, 8725559. MetaNetX MNXR105407. Closed in the default model.
- NO [cytosol] <=> NO [extracellular]. MAR05009, no gene assigned. MetaNetX MNXR101998.
- pyridoxamine [cytosol] <=> pyridoxamine [extracellular]. MAR05010, no gene assigned. PMID 14977409. Rhea 28469, 28466; MetaNetX MNXR103358.
- methylglyoxal [cytosol] <=> methylglyoxal [extracellular]. MAR05011, no gene assigned. MetaNetX MNXR101755.
- D-3-amino-isobutanoate [cytosol] => D-3-amino-isobutanoate [extracellular]. MAR05020, no gene assigned.
- NH4+ [cytosol] => NH4+ [extracellular]. MAR05023, encoded by RHAG. Rhea 28750, 28747; MetaNetX MNXR101951. Closed in the default model.
- albumin [cytosol] => albumin [extracellular]. MAR05198, no gene assigned. PMID 15843442, 2396980, 3578517, 9160046. Closed in the default model.
- albumin [extracellular] => albumin [lysosome]. MAR05197, no gene assigned. PMID 15843442, 2396980, 3578517, 9160046. Closed in the default model.
- antichymotrypsin [cytosol] => antichymotrypsin [extracellular]. MAR05200, no gene assigned. Closed in the default model.
- antichymotrypsin [extracellular] => antichymotrypsin [lysosome]. MAR05199, no gene assigned. Closed in the default model.
- antitrypsin [cytosol] => antitrypsin [extracellular]. MAR05202, no gene assigned. PMID 12023832, 15843442, 2396980, 3578517, 7544533, 9160046. Closed in the default model.
- antitrypsin [extracellular] => antitrypsin [lysosome]. MAR05201, no gene assigned. PMID 12023832, 15843442, 2396980, 3578517, 7544533, 9160046. Closed in the default model.
- apoA1 [cytosol] <=> apoA1 [extracellular]. MAR05206, no gene assigned. PMID 15976321, 16680030. MetaNetX MNXR105391.
- apoA1 [extracellular] => apoA1 [lysosome]. MAR05204, no gene assigned. PMID 12006608. Closed in the default model.
- fibrinogen [cytosol] => fibrinogen [extracellular]. MAR05213, no gene assigned. PMID 10766195, 11460506, 18676163, 2695254. Closed in the default model.
- fibrinogen [extracellular] => fibrinogen [lysosome]. MAR05212, no gene assigned. PMID 10766195, 11460506, 18676163, 2695254. Closed in the default model.
- haptoglobin [cytosol] => haptoglobin [extracellular]. MAR05215, no gene assigned. Closed in the default model.
- haptoglobin [extracellular] => haptoglobin [lysosome]. MAR05214, no gene assigned. Closed in the default model.
- plasminogen [cytosol] => plasminogen [extracellular]. MAR05216, no gene assigned. Closed in the default model.
- plasminogen [extracellular] => plasminogen [lysosome]. MAR05217, no gene assigned. Closed in the default model.
- prothrombin [cytosol] => prothrombin [extracellular]. MAR05219, no gene assigned. Closed in the default model.
- prothrombin [extracellular] => prothrombin [lysosome]. MAR05218, no gene assigned. Closed in the default model.
- MAM00186c [cytosol] <=> MAM00186s [extracellular]. MAR05221, no gene assigned.
- MAM00186s [extracellular] => MAM00186l [lysosome]. MAR05220, no gene assigned. Closed in the default model.
- LPL [cytosol] => LPL [extracellular]. MAR05231, no gene assigned. Closed in the default model.
- HDL remnant [extracellular] => HDL remnant [lysosome]. MAR05232, no gene assigned. Closed in the default model.
- HDL [endoplasmic reticulum] => HDL [extracellular]. MAR05236, no gene assigned. Closed in the default model.
- LDL remnant [extracellular] => LDL remnant [lysosome]. MAR05237, no gene assigned.
- LDL [endoplasmic reticulum] => LDL [extracellular]. MAR05240, no gene assigned. Closed in the default model.
- chylomicron remnant [extracellular] => chylomicron remnant [lysosome]. MAR05246, encoded by LDLR. Closed in the default model.
- ATP [cytosol] + H2O [cytosol] + K+ [extracellular] + Na+ [cytosol] => ADP [cytosol] + H+ [cytosol] + K+ [cytosol] + Na+ [extracellular] + Pi [cytosol]. MAR05295 (EC 3.6.3.9), encoded by (ATP1B4 and FXYD2 and ATP1A1) or (ATP1A2 and ATP1B2 and FXYD2) or (ATP1A2 and ATP1B3 and FXYD2) or (ATP1B4 and ATP1A3 and FXYD2) or (ATP1A3 and FXYD2 and ATP1B1) or (ATP1A3 and ATP1B2 and FXYD2) or (ATP1B3 and ATP1A3 and FXYD2) or (ATP1B4 and ATP1A4 and FXYD2) or (ATP1A4 and FXYD2 and ATP1B1) or (ATP1B2 and ATP1A4 and FXYD2) or (ATP1B3 and ATP1A4 and FXYD2) or (FXYD2 and ATP1B1 and ATP1A1) or (ATP1B2 and FXYD2 and ATP1A1) or (ATP1B3 and FXYD2 and ATP1A1) or (ATP1A2 and ATP1B4 and FXYD2) or (ATP1A2 and FXYD2 and ATP1B1). PMID 2835623, 6258180.
- methanol [cytosol] <=> methanol [extracellular]. MAR05296, no gene assigned. Rhea 34874, 34871; MetaNetX MNXR101464.
- ATP [cytosol] <=> ATP [extracellular]. MAR05303, no gene assigned. PMID 10913128, 11147574, 11557556, 12269403, 14613890, 15210701, 15958381, 17124168, 179827, 18697206, 3031070, 3244197, 9305892. MetaNetX MNXR96140.
- H+ [extracellular] + Pi [extracellular] => H+ [cytosol] + Pi [cytosol]. MAR05413, encoded by SLC20A1 or SLC20A2. Rhea 29941, 29939; MetaNetX MNXR102872.
- ATP [cytosol] + H2O [cytosol] + 2 K+ [extracellular] + 3 Na+ [cytosol] => ADP [cytosol] + H+ [cytosol] + 2 K+ [cytosol] + 3 Na+ [extracellular] + Pi [cytosol]. MAR05429, encoded by (ATP1B4 and FXYD2 and ATP1A1) or (ATP1A2 and ATP1B2 and FXYD2) or (ATP1A2 and ATP1B3 and FXYD2) or (ATP1B4 and ATP1A3 and FXYD2) or (ATP1A3 and FXYD2 and ATP1B1) or (ATP1A3 and ATP1B2 and FXYD2) or (ATP1B3 and ATP1A3 and FXYD2) or (ATP1B4 and ATP1A4 and FXYD2) or (ATP1A4 and FXYD2 and ATP1B1) or (ATP1B2 and ATP1A4 and FXYD2) or (ATP1B3 and ATP1A4 and FXYD2) or (FXYD2 and ATP1B1 and ATP1A1) or (ATP1B2 and FXYD2 and ATP1A1) or (ATP1B3 and FXYD2 and ATP1A1) or (ATP1A2 and ATP1B4 and FXYD2) or (ATP1A2 and FXYD2 and ATP1B1). MetaNetX MNXR102073.
- H+ [cytosol] + Na+ [extracellular] => H+ [extracellular] + Na+ [cytosol]. MAR05430, encoded by SLC9A3 or SLC9A1 or SLC9A2 or SLC9A5 or SLC9A4 or SLC9A9. MetaNetX MNXR101803. Closed in the default model.
- K+ [cytosol] => K+ [extracellular]. MAR05433, encoded by (ABCC8 and KCNJ8) or (ABCC9 and KCNJ8) or (ABCC8 and KCNJ11) or (ABCC9 and KCNJ11). MetaNetX MNXR100950. Closed in the default model.
- 2 Na+ [extracellular] + taurolithocholate [extracellular] => 2 Na+ [cytosol] + taurolithocholate [cytosol]. MAR05435, encoded by SLC10A1 or SLC10A2. PMID 11076396, 11819755, 17404808, 6384004. MetaNetX MNXR105481.
- glycolithocholate [extracellular] + 2 Na+ [extracellular] => glycolithocholate [cytosol] + 2 Na+ [cytosol]. MAR05436, encoded by SLC10A1 or SLC10A2. PMID 11076396, 11819755, 17404808, 6384004. MetaNetX MNXR105482.
- 2 Na+ [extracellular] + tauroursodeoxycholate [extracellular] => 2 Na+ [cytosol] + tauroursodeoxycholate [cytosol]. MAR05437, encoded by SLC10A1 or SLC10A2. PMID 11076396, 11819755, 17404808, 6384004. MetaNetX MNXR105483.
- glycoursodeoxycholate [extracellular] + 2 Na+ [extracellular] => glycoursodeoxycholate [cytosol] + 2 Na+ [cytosol]. MAR05438, encoded by SLC10A1 or SLC10A2. PMID 11076396, 11819755, 17404808, 6384004. MetaNetX MNXR105484.
- bilirubin [extracellular] => bilirubin [cytosol]. MAR05440, no gene assigned. PMID 12883891, 12856180, 11023036, 1554704, 18021224, 4553030, 793184, 8725559, 8781017, 12739169. MetaNetX MNXR96262. Closed in the default model.
- citrate [extracellular] + H+ [extracellular] => citrate [cytosol] + H+ [cytosol]. MAR05993, no gene assigned. Rhea 32125, 32123; MetaNetX MNXR96746. Closed in the default model.
- citrate [extracellular] + Na+ [extracellular] => citrate [cytosol] + Na+ [cytosol]. MAR05994, encoded by SLC13A2 or SLC13A5. MetaNetX MNXR96748. Closed in the default model.
- citrate [extracellular] + 2 Na+ [extracellular] => citrate [cytosol] + 2 Na+ [cytosol]. MAR05995, encoded by SLC13A2. MetaNetX MNXR96749. Closed in the default model.
- citrate [extracellular] + 3 Na+ [extracellular] => citrate [cytosol] + 3 Na+ [cytosol]. MAR05996, encoded by SLC7A6 or SLC13A3. PMID 12739168, 12915942.
- citrate [extracellular] + 4 Na+ [extracellular] => citrate [cytosol] + 4 Na+ [cytosol]. MAR05997, encoded by SLC13A5. PMID 12915942. MetaNetX MNXR96751. Closed in the default model.
- Na+ [extracellular] + Pi [extracellular] => Na+ [cytosol] + Pi [cytosol]. MAR06057, encoded by SLC17A1. PMID 12811560. MetaNetX MNXR102849. Closed in the default model.
- prostaglandin F2alpha [extracellular] => prostaglandin F2alpha [cytosol]. MAR06247, encoded by SLC22A2 or SLC22A3 or SLCO2A1 or SLC22A1. PMID 12883891, 12856180, 11023036, 1554704, 18021224, 4553030, 793184, 8725559, 8781017, 12739169. Rhea 50989, 50988. Closed in the default model.
- 20-hydroxy-arachidonate [cytosol] => 20-hydroxy-arachidonate [extracellular]. MAR06252, no gene assigned. PMID 12883891, 12856180, 11023036, 1554704, 18021224, 4553030, 793184, 8725559, 8781017, 12739169. MetaNetX MNXR106235. Closed in the default model.
- prostaglandin D2 [extracellular] => prostaglandin D2 [cytosol]. MAR06266, encoded by SLCO2A1. PMID 12883891, 12856180, 11023036, 1554704, 18021224, 4553030, 793184, 8725559, 8781017, 12739169. Rhea 50977, 50976; MetaNetX MNXR106245. Closed in the default model.
- ATP [cytosol] + H2O [cytosol] + lipoic acid [extracellular] + 2 Na+ [extracellular] => ADP [cytosol] + H+ [cytosol] + lipoic acid [cytosol] + 2 Na+ [cytosol] + Pi [cytosol]. MAR06406, encoded by SLC5A6. PMID 16415531. MetaNetX MNXR101093.
- alpha-tocotrienol [cytosol] <=> alpha-tocotrienol [extracellular]. MAR06424, no gene assigned. MetaNetX MNXR96147.
- gamma-tocotrienol [extracellular] => gamma-tocotrienol [cytosol]. MAR06439, no gene assigned. Closed in the default model.
- gamma-tocotrienol [cytosol] => gamma-tocotrienol [endoplasmic reticulum]. MAR06440, no gene assigned. Closed in the default model.
- gamma-tocopherol [cytosol] <=> gamma-tocopherol [extracellular]. MAR06462, no gene assigned.
- alpha-tocopherol [cytosol] <=> alpha-tocopherol [extracellular]. MAR06474, encoded by NPC1L1 and SCARB1. MetaNetX MNXR96146.
- FAD [cytosol] <=> FAD [extracellular]. MAR06512, encoded by MTREX or PHPT1 or MTMR1 or PLPP1 or TRNT1 or MTMR2 or SGPP1 or MTMR6 or PLPP2 or PLPP3 or SGPP2. PMID 14977409, 17466261. MetaNetX MNXR99217.
- hydrogen-cyanide [cytosol] <=> hydrogen-cyanide [extracellular]. MAR06516, no gene assigned. MetaNetX MNXR96957.
- retinol [extracellular] => retinol [cytosol]. MAR06628, encoded by (RBP1 and STRA6 and RBP4) or (RBP2 and STRA6 and RBP4).
- retinol [cytosol] <=> retinol [endoplasmic reticulum]. MAR06629, no gene assigned.
- benzo[a]pyrene [extracellular] => benzo[a]pyrene [cytosol]. MAR07109, no gene assigned.
- naphthalene [extracellular] => naphthalene [cytosol]. MAR07111, no gene assigned.
- aflatoxin B1 [extracellular] => aflatoxin B1 [cytosol]. MAR07113, no gene assigned.
- trichloroethene [extracellular] => trichloroethene [cytosol]. MAR07115, no gene assigned.
- bromobenzene [extracellular] => bromobenzene [cytosol]. MAR07117, no gene assigned.
- 7,12-dimethylbenz[a]anthracene [extracellular] => 7,12-dimethylbenz[a]anthracene [cytosol]. MAR07119, no gene assigned.
- 4-(n-nitrosomethylamino)-1-(3-pyridyl)-1-butanone [extracellular] => 4-(n-nitrosomethylamino)-1-(3-pyridyl)-1-butanone [cytosol]. MAR07121, no gene assigned.
- 1-nitronaphthalene [extracellular] => 1-nitronaphthalene [cytosol]. MAR07123, no gene assigned.
- 1,1-dichloroethylene [extracellular] => 1,1-dichloroethylene [cytosol]. MAR07125, no gene assigned.
- 1,2-dibromoethane [extracellular] => 1,2-dibromoethane [cytosol]. MAR07127, no gene assigned.
- heparan sulfate proteoglycan [Golgi apparatus] => heparan sulfate proteoglycan [extracellular]. MAR07223, no gene assigned. MetaNetX MNXR100739.
- heparan sulfate proteoglycan [extracellular] => heparan sulfate proteoglycan [lysosome]. MAR07224, no gene assigned. MetaNetX MNXR100739.
- xylitol [cytosol] <=> xylitol [extracellular]. MAR07253, no gene assigned. MetaNetX MNXR105264.
- keratan sulfate I [Golgi apparatus] => keratan sulfate I [extracellular]. MAR07372, no gene assigned. MetaNetX MNXR100945.
- keratan sulfate I [extracellular] => keratan sulfate I [lysosome]. MAR07374, no gene assigned. MetaNetX MNXR100945.
- keratan sulfate II (core 2-linked) [Golgi apparatus] => keratan sulfate II (core 2-linked) [extracellular]. MAR07453, no gene assigned. MetaNetX MNXR100943.
- keratan sulfate II (core 2-linked) [extracellular] => keratan sulfate II (core 2-linked) [lysosome]. MAR07454, no gene assigned. MetaNetX MNXR100943.
- keratan sulfate II (core 4-linked) [Golgi apparatus] => keratan sulfate II (core 4-linked) [extracellular]. MAR07482, no gene assigned. MetaNetX MNXR100944.
- keratan sulfate II (core 4-linked) [extracellular] => keratan sulfate II (core 4-linked) [lysosome]. MAR07483, no gene assigned. MetaNetX MNXR100944.
- chondroitin sulfate A (GalNAc4S-GlcA) proteoglycan [Golgi apparatus] => chondroitin sulfate A (GalNAc4S-GlcA) proteoglycan [extracellular]. MAR07499, encoded by SLC29A2. MetaNetX MNXR96930. Closed in the default model.
- chondroitin sulfate A (GalNAc4S-GlcA) proteoglycan [extracellular] => chondroitin sulfate A (GalNAc4S-GlcA) proteoglycan [lysosome]. MAR07500, no gene assigned. MetaNetX MNXR96930.
- chondroitin sulfate B - dermatan sulfate (IdoA2S-GalNAc4S) proteoglycan [Golgi apparatus] => chondroitin sulfate B - dermatan sulfate (IdoA2S-GalNAc4S) proteoglycan [extracellular]. MAR07511, no gene assigned. MetaNetX MNXR96931.
- chondroitin sulfate B - dermatan sulfate (IdoA2S-GalNAc4S) proteoglycan [extracellular] => chondroitin sulfate B - dermatan sulfate (IdoA2S-GalNAc4S) proteoglycan [lysosome]. MAR07512, no gene assigned. MetaNetX MNXR96931.
- chondroitin sulfate C (GalNAc6S-GlcA) proteoglycan [Golgi apparatus] => chondroitin sulfate C (GalNAc6S-GlcA) proteoglycan [extracellular]. MAR07523, no gene assigned. MetaNetX MNXR96932. Closed in the default model.
- chondroitin sulfate C (GalNAc6S-GlcA) proteoglycan [extracellular] => chondroitin sulfate C (GalNAc6S-GlcA) proteoglycan [lysosome]. MAR07524, no gene assigned. MetaNetX MNXR96932.
- chondroitin sulfate D (GlcNAc6S-GlcA2S) proteoglycan [Golgi apparatus] => chondroitin sulfate D (GlcNAc6S-GlcA2S) proteoglycan [extracellular]. MAR07539, no gene assigned. MetaNetX MNXR96933.
- chondroitin sulfate D (GlcNAc6S-GlcA2S) proteoglycan [extracellular] => chondroitin sulfate D (GlcNAc6S-GlcA2S) proteoglycan [lysosome]. MAR07540, no gene assigned. MetaNetX MNXR96933.
- chondroitin sulfate E (GalNAc4,6diS-GlcA) proteoglycan [Golgi apparatus] => chondroitin sulfate E (GalNAc4,6diS-GlcA) proteoglycan [extracellular]. MAR07555, no gene assigned. MetaNetX MNXR96934.
- chondroitin sulfate E (GalNAc4,6diS-GlcA) proteoglycan [extracellular] => chondroitin sulfate E (GalNAc4,6diS-GlcA) proteoglycan [lysosome]. MAR07556, no gene assigned. MetaNetX MNXR96934.
- PA6 [Golgi apparatus] => PA6 [extracellular]. MAR07579, no gene assigned. MetaNetX MNXR104153. Closed in the default model.
- PA6 [extracellular] => PA6 [lysosome]. MAR07581, no gene assigned. MetaNetX MNXR104153.
- n2m2nmasn [Golgi apparatus] <=> n2m2nmasn [extracellular]. MAR07583, no gene assigned. MetaNetX MNXR101795.
- n2m2nmasn [extracellular] => n2m2nmasn [lysosome]. MAR07584, no gene assigned. MetaNetX MNXR101795.
- 2-acetyl-1-alkyl-sn-glycero-3-phosphocholine [cytosol] <=> 2-acetyl-1-alkyl-sn-glycero-3-phosphocholine [extracellular]. MAR07608, no gene assigned. MetaNetX MNXR102327.
- 1-organyl-2-lyso-sn-glycero-3-phosphocholine [cytosol] => 1-organyl-2-lyso-sn-glycero-3-phosphocholine [extracellular]. MAR07609, no gene assigned. Closed in the default model.
- 3 5-hydroxy-L-tryptophan [cytosol] + 2 ATP [cytosol] + 2 H2O [cytosol] => 3 5-hydroxy-L-tryptophan [extracellular] + 2 ADP [cytosol] + 2 H+ [cytosol] + 2 Pi [cytosol]. MAR07634, encoded by SLC18A1 or SLC18A2. MetaNetX MNXR95084.
- 3 adrenaline [cytosol] + 2 ATP [cytosol] + 2 H2O [cytosol] => 2 ADP [cytosol] + 3 adrenaline [extracellular] + 2 H+ [cytosol] + 2 Pi [cytosol]. MAR07635, encoded by SLC18A1 or SLC18A2. MetaNetX MNXR95488.
- 1-methylnicotinamide [cytosol] + ATP [cytosol] + H2O [cytosol] => 1-methylnicotinamide [extracellular] + ADP [cytosol] + H+ [cytosol] + Pi [cytosol]. MAR07679, no gene assigned. MetaNetX MNXR94710. Closed in the default model.
- 1-methylnicotinamide [cytosol] <=> 1-methylnicotinamide [extracellular]. MAR09618, encoded by SLC22A2 or SLC22A1.
- cys-gly [extracellular] + 2 H+ [extracellular] => cys-gly [cytosol] + 2 H+ [cytosol]. MAR07680, encoded by SLC15A1 or SLC15A2.
- PNP [cytosol] <=> PNP [extracellular]. MAR07690, no gene assigned. MetaNetX MNXR95043.
- ATP [cytosol] + cAMP [cytosol] + H2O [cytosol] => ADP [cytosol] + cAMP [extracellular] + H+ [cytosol] + Pi [cytosol]. MAR07691, encoded by ABCC5 or ABCC11 or ABCC4. MetaNetX MNXR96448.
- ATP [cytosol] + cGMP [cytosol] + H2O [cytosol] => ADP [cytosol] + cGMP [extracellular] + H+ [cytosol] + Pi [cytosol]. MAR07692, encoded by ABCC5 or ABCC11 or ABCC4. MetaNetX MNXR96659.
- heme [cytosol] => heme [extracellular]. MAR07735, encoded by SLC46A1. PMID 17129779. MetaNetX MNXR102625. Closed in the default model.
- NAD+ [cytosol] => NAD+ [extracellular]. MAR07774, no gene assigned.
- ADP [cytosol] => ADP [extracellular]. MAR07781, no gene assigned. MetaNetX MNXR98232. Closed in the default model.
- CTP [cytosol] => CTP [extracellular]. MAR07787, no gene assigned. Closed in the default model.
- CO [cytosol] <=> CO [extracellular]. MAR07798, no gene assigned. MetaNetX MNXR96863.
- ethanolamine [cytosol] <=> ethanolamine [extracellular]. MAR07896, no gene assigned. Rhea 32750, 32747.
- ITP [cytosol] <=> ITP [extracellular]. MAR07898, no gene assigned.
- dITP [cytosol] <=> dITP [extracellular]. MAR07900, no gene assigned.
- malonate [cytosol] => malonate [extracellular]. MAR07903, no gene assigned. Rhea 33118, 33115. Closed in the default model.
- Na+ [extracellular] + selenate [extracellular] => Na+ [cytosol] + selenate [cytosol]. MAR07904, encoded by SLC13A1. MetaNetX MNXR104326.
- ADP-ribose [cytosol] <=> ADP-ribose [extracellular]. MAR07905, encoded by CD38. MetaNetX MNXR95481.
- dihydroneopterin [cytosol] => dihydroneopterin [extracellular]. MAR07906, no gene assigned. Closed in the default model.
- 6beta-hydroxytestosterone [cytosol] => 6beta-hydroxytestosterone [extracellular]. MAR07961, no gene assigned. MetaNetX MNXR95098. Closed in the default model.
- ATP [cytosol] + estrone-glucuronide [cytosol] + H2O [cytosol] => ADP [cytosol] + estrone-glucuronide [extracellular] + H+ [cytosol] + Pi [cytosol]. MAR07964, encoded by ABCC3. MetaNetX MNXR97961. Closed in the default model.
- androsterone-glucuronide [cytosol] + ATP [cytosol] + H2O [cytosol] => ADP [cytosol] + androsterone-glucuronide [extracellular] + H+ [cytosol] + Pi [cytosol]. MAR07967, encoded by ABCC1. MetaNetX MNXR95836.
- 5alpha-dihydrotestosterone-sulfate [cytosol] => 5alpha-dihydrotestosterone-sulfate [extracellular]. MAR07975, no gene assigned. MetaNetX MNXR95059. Closed in the default model.
- testosterone sulfate [cytosol] => testosterone sulfate [extracellular]. MAR07979, no gene assigned. MetaNetX MNXR104958. Closed in the default model.
- ATP [cytosol] + etiocholan-3alpha-ol-17-one 3-glucuronide [cytosol] + H2O [cytosol] => ADP [cytosol] + etiocholan-3alpha-ol-17-one 3-glucuronide [extracellular] + H+ [cytosol] + Pi [cytosol]. MAR07982, encoded by ABCC1. MetaNetX MNXR95623.
- 16-glucuronide-estriol [cytosol] + ATP [cytosol] + H2O [cytosol] => 16-glucuronide-estriol [extracellular] + ADP [cytosol] + H+ [cytosol] + Pi [cytosol]. MAR07986, encoded by ABCC1. MetaNetX MNXR97958. Closed in the default model.
- 5alpha-dihydrotestosterone-glucuronide [cytosol] + ATP [cytosol] + H2O [cytosol] => 5alpha-dihydrotestosterone-glucuronide [extracellular] + ADP [cytosol] + H+ [cytosol] + Pi [cytosol]. MAR07990, encoded by ABCC1. MetaNetX MNXR95056. Closed in the default model.
- vitamin D2 [cytosol] <=> vitamin D2 [extracellular]. MAR07994, no gene assigned. MetaNetX MNXR105201.
- 25-hydroxyvitamin D2 [cytosol] <=> 25-hydroxyvitamin D2 [extracellular]. MAR07997, no gene assigned. MetaNetX MNXR94737.
- calcidiol [cytosol] <=> calcidiol [extracellular]. MAR08010, no gene assigned. MetaNetX MNXR94739.
- [protein]-L-lysine [cytosol] => [protein]-L-lysine [extracellular]. MAR08023, no gene assigned. Closed in the default model.
- [protein]-L-lysine [extracellular] <=> [protein]-L-lysine [nucleus]. Peptide (Lysine) Nuclear Transport via Diffusion (EC 3.1.4.17), no gene assigned. MetaNetX MNXR102489.
- debrisoquin [cytosol] <=> debrisoquin [extracellular]. MAR08031, encoded by SLC22A2. MetaNetX MNXR97225.
- 4-hydroxy-debrisoquine [cytosol] <=> 4-hydroxy-debrisoquine [extracellular]. MAR08033, no gene assigned. MetaNetX MNXR95014.
- 4-nitrocatechol [cytosol] <=> 4-nitrocatechol [extracellular]. MAR08035, no gene assigned. MetaNetX MNXR94732.
- coumarin [cytosol] => coumarin [extracellular]. MAR08039, no gene assigned. MetaNetX MNXR96867. Closed in the default model.
- umbelliferone [cytosol] => umbelliferone [extracellular]. MAR08041, no gene assigned. MetaNetX MNXR100576. Closed in the default model.
- antipyrine [cytosol] <=> antipyrine [extracellular]. MAR08042, no gene assigned. MetaNetX MNXR95847.
- edaravone [cytosol] <=> edaravone [extracellular]. MAR08044, no gene assigned. MetaNetX MNXR97518.
- omeprazole [cytosol] <=> omeprazole [extracellular]. MAR08045, no gene assigned. MetaNetX MNXR102184.
- 5-hydroxy-omeprazole [cytosol] <=> 5-hydroxy-omeprazole [extracellular]. MAR08047, no gene assigned. MetaNetX MNXR95079.
- paclitaxel [cytosol] => paclitaxel [extracellular]. MAR08048, no gene assigned. MetaNetX MNXR104736. Closed in the default model.
- 6-hydroxypaclitaxel [cytosol] => 6-hydroxypaclitaxel [extracellular]. MAR08050, no gene assigned. MetaNetX MNXR100742. Closed in the default model.
- tolbutamide [cytosol] => tolbutamide [extracellular]. MAR08051, no gene assigned. MetaNetX MNXR104915. Closed in the default model.
- 4-hydroxy-tolbutamide [cytosol] => 4-hydroxy-tolbutamide [extracellular]. MAR08053, no gene assigned. MetaNetX MNXR95037. Closed in the default model.
- nifedipine [cytosol] => nifedipine [extracellular]. MAR08054, no gene assigned. MetaNetX MNXR101962. Closed in the default model.
- hydroxy-nifedipine [cytosol] => hydroxy-nifedipine [extracellular]. MAR08056, no gene assigned. Closed in the default model.
- ebastine [cytosol] => ebastine [extracellular]. MAR08057, no gene assigned. MetaNetX MNXR96689. Closed in the default model.
- hydroxylated-ebastine [cytosol] => hydroxylated-ebastine [extracellular]. MAR08061, no gene assigned. MetaNetX MNXR97870. Closed in the default model.
- deoxyribose [cytosol] => deoxyribose [extracellular]. MAR08073, no gene assigned. MetaNetX MNXR97789. Closed in the default model.
- 2-methylcitrate [cytosol] <=> 2-methylcitrate [extracellular]. MAR08079, no gene assigned. MetaNetX MNXR94811.
- 3,4-dihydroxyphenylethyleneglycol [cytosol] <=> 3,4-dihydroxyphenylethyleneglycol [extracellular]. MAR08080, no gene assigned. MetaNetX MNXR94834.
- norepinephrine sulfate [cytosol] => norepinephrine sulfate [extracellular]. MAR08095, no gene assigned. MetaNetX MNXR102015.
- 4-nitrophenyl-sulfate [cytosol] => 4-nitrophenyl-sulfate [extracellular]. MAR08101, no gene assigned. MetaNetX MNXR95041. Closed in the default model.
- 4-pyridoxate [cytosol] + ATP [cytosol] + H2O [cytosol] => 4-pyridoxate [extracellular] + ADP [cytosol] + H+ [cytosol] + Pi [cytosol]. MAR08103, no gene assigned. MetaNetX MNXR95053.
- 5-alpha-dihydrotestosterone [cytosol] <=> 5-alpha-dihydrotestosterone [extracellular]. MAR08104, no gene assigned. MetaNetX MNXR95060.
- gal-glcnac-gal-globoside [cytosol] => gal-glcnac-gal-globoside [extracellular]. MAR08154, no gene assigned. MetaNetX MNXR99934. Closed in the default model.
- sialyl(1,3)-sialyl(2,6)-galactosylgloboside [cytosol] => sialyl(1,3)-sialyl(2,6)-galactosylgloboside [extracellular]. MAR08158, no gene assigned. MetaNetX MNXR95280. Closed in the default model.
- sialyl(2,3)-sialyl(2,6)-galactosylgloboside [cytosol] => sialyl(2,3)-sialyl(2,6)-galactosylgloboside [extracellular]. MAR08161, no gene assigned. MetaNetX MNXR95282. Closed in the default model.